AGORA2 Enterococcus faecalis TX0043: Purine catabolism
Organism: Enterococcus faecalis TX0043
23 reactions and 32 genes.

1. 5aizc decarboxylase (5AIZCDC), EC 4.1.1.21
   5-amino-1-(5-phospho-D-ribosyl)imidazole-4-carboxylate + H+ -> 5-amino-1-(5-phospho-D-ribosyl)imidazole + CO2  (cytosol)
   Genes: ((HMPREF9503_RS09530 or HMPREF9503_RS11980) and HMPREF9503_RS09525) or (HMPREF9503_RS09530 or HMPREF9503_RS11980) or HMPREF9503_RS09525 or WP_002355450.1
   MetaNetX MNXR81638

2. 5-Hydroxyisourate amidohydrolase (5HISAH)
   5-Hydroxyisourate + H2O <-> 5-Hydroxy-2-oxo-4-ureido-2,5-dihydro-1H-imidazole-5-carboxylate + H+  (cytosol)
   Genes: HMPREF9503_RS09865 or WP_002357412.1

3. 2-oxo-4-hydroxy-4-carboxy-5-ureidoimidazoline decarboxylase (ALLTNS), EC 4.1.1.97
   5-Hydroxy-2-oxo-4-ureido-2,5-dihydro-1H-imidazole-5-carboxylate + H+ -> Allantoin + CO2  (cytosol)
   Genes: WP_002355939.1
   MetaNetX MNXR81788

4. allantoinase (ALLTN), EC 3.5.2.5
   Allantoin + H2O -> allantoate + H+  (cytosol)
   Genes: HMPREF9503_RS16020
   MetaNetX MNXR81659

5. Adenosine Deaminase (ADA), EC 3.5.4.4
   Adenosine + H2O + H+ -> Inosine + Ammonium  (cytosol)
   Genes: HMPREF9503_RS08755 or WP_002356163.1
   Rhea 24411; KEGG R01560; MetaNetX MNXR95432

6. Purine-Nucleoside Phosphorylase (Inosine) (PUNP5), EC 2.4.2.1, 2.4.2.15
   Inosine + phosphate <-> Hypoxanthine + alpha-D-Ribose 1-phosphate  (cytosol)
   Genes: (HMPREF9503_RS08840 or HMPREF9503_RS08845) or (WP_002356181.1 or WP_002356180.1)
   Rhea 27649; KEGG R01863; MetaNetX MNXR103347

7. Purine-Nucleoside Phosphorylase (Deoxyinosine) (PUNP6), EC 2.4.2.1, 2.4.2.4
   Deoxyinosine + phosphate <-> 2-Deoxy-D-ribose 1-phosphate + Hypoxanthine  (cytosol)
   Genes: (HMPREF9503_RS08845 or HMPREF9503_RS08840) or (WP_002356181.1 or WP_002356180.1)
   Rhea 27753; KEGG R02748; MetaNetX MNXR103348

8. Purine-Nucleoside Phosphorylase (Deoxyadenosine) (PUNP2), EC 2.4.2.1
   2-deoxyadenosine + phosphate <-> 2-Deoxy-D-ribose 1-phosphate + Adenine  (cytosol)
   Genes: (HMPREF9503_RS08845 or HMPREF9503_RS08840) or (WP_002356180.1 or WP_002356181.1)
   Rhea 27745; KEGG R02557; MetaNetX MNXR103344

9. Purine-Nucleoside Phosphorylase (Deoxyguanosine) (PUNP4), EC 2.4.2.1, 2.4.2.4
   Deoxyguanosine + phosphate <-> 2-Deoxy-D-ribose 1-phosphate + Guanine  (cytosol)
   Genes: (HMPREF9503_RS08840 or HMPREF9503_RS08845) or (WP_002356180.1 or WP_002356181.1)
   Rhea 27741; KEGG R01969; MetaNetX MNXR103346

10. Guanine Deaminase (GUAD), EC 3.5.4.3
   Guanine + H2O + H+ -> Ammonium + Xanthine  (cytosol)
   Genes: WP_002398799.1 or (HMPREF9503_RS08755 or WP_002356163.1)
   Rhea 14668; KEGG R01676; MetaNetX MNXR100464

11. Xanthine hydrolysis (XNTHNH)
   H2O + Xanthine <-> 5-Ureido-4-imidazole carboxylate + H+  (cytosol)
   Genes: WP_002386203.1 or HMPREF9503_RS15955 or HMPREF9503_RS06080

12. 5-Ureido-4-imidazole carboxylate hydrolase (UICH)
   5-Ureido-4-imidazole carboxylate + H2O + 2 H+ <-> 4-Amino-5-imidazolecarboxylic acid + CO2 + Ammonium  (cytosol)
   Genes: WP_002364800.1 or HMPREF9503_RS06490

13. xanthine phosphoribosyltransferase (XPPT), EC 2.4.2.22, 2.4.2.8
   5-Phospho-alpha-D-ribose 1-diphosphate + Xanthine -> Diphosphate + Xanthosine 5-phosphate  (cytosol)
   Genes: (WP_002356260.1 or HMPREF9503_RS09205) or (HMPREF9503_RS11995 or WP_002356804.1)
   KEGG R02142; MetaNetX MNXR105243

14. Xanthine:NAD+ Oxidoreductase (r0502), EC 1.17.1.4
   H2O + NAD+ + Xanthine -> H+ + NADH + Urate  (cytosol)
   Genes: unknown gene and HMPREF9503_RS12735 and HMPREF9503_RS12735
   MetaNetX MNXR5348

15. Urate-3-ribonucleoside:orthophosphate D-ribosyltransferase (URNRT)
   phosphate + Urate-3-ribonucleoside <-> alpha-D-Ribose 1-phosphate + Urate  (cytosol)
   Genes: WP_002356165.1 or HMPREF9503_RS08765

16. Purine nucleoside:orthophosphate ribosyltransferase (PNSDOPRT)
   Nebularine + phosphate <-> Purine + alpha-D-Ribose 1-phosphate  (cytosol)
   Genes: WP_002356181.1 or WP_002356180.1

17. Purine-Nucleoside Phosphorylase (Guanosine) (PUNP3), EC 2.4.2.1, 2.4.2.15
   Guanosine + phosphate <-> Guanine + alpha-D-Ribose 1-phosphate  (cytosol)
   Genes: (HMPREF9503_RS08840 or HMPREF9503_RS08845) or (WP_002356180.1 or WP_002356181.1)
   Rhea 13236; KEGG R02147; MetaNetX MNXR103345

18. adenosine hydrolase (ADNUC), EC 3.2.2.8
   Adenosine + H2O -> Adenine + D-ribose  (cytosol)
   Genes: WP_002381502.1 or HMPREF9503_RS05255
   MetaNetX MNXR68287

19. N-Formiminoglycine hydroxylase (FGLYH)
   N-Formimidoylglycine <-> 4-Imidazolone + H2O + H+  (cytosol)
   Genes: HMPREF9503_RS06080 or WP_002386203.1 or HMPREF9503_RS15955

20. 5-Nucleotidase (IMP) (NTD11), EC 3.1.3.5, 3.1.3.99
   H2O + IMP -> Inosine + phosphate  (cytosol)
   Genes: HMPREF9503_RS14520 or WP_002398687.1
   Rhea 27721; KEGG R01126; MetaNetX MNXR102030

21. Ureidoglycine aminohydrolase (URDGLYAH), EC 3.5.3.26
   H2O + Ureidoglycine <-> Ammonium + (-)-Ureidoglycolate  (cytosol)
   Genes: HMPREF9503_RS06490 or WP_002364800.1
   MetaNetX MNXR84385

22. ureidoglycolate dehydrogenase (URDGLYCD), EC 1.1.1.154
   NAD+ + (-)-Ureidoglycolate -> H+ + NADH + Oxalureate  (cytosol)
   Genes: WP_010773907.1 or WP_010773907.1
   MetaNetX MNXR5296

23. (S)-urdglyc[c]:nad[c]P+ oxidoreductase (URDGLYCR), EC 1.1.1.154
   NADP+ + (-)-Ureidoglycolate <-> H+ + NADPH + Oxalureate  (cytosol)
   Genes: WP_010773907.1 or WP_010773907.1
   MetaNetX MNXR6856